Fatty acid activation in an organism or community that the file does not name
Subsystem of SRR9275264.asm1 (Gibbons-Lab/2021_microbiome_course_data), a genome-scale metabolic model of an organism or community that the file does not name. It holds 7 reactions and 6 genes.
The model file names no subsystems; reactions are grouped by the subsystem or pathway that their identifiers have in BiGG, VMH, KEGG or MetaCyc, so a group may be only a fragment of its pathway.

1. Fatty acid  CoA ligase  hexadecanoate, EC 6.2.1.3
   ATP + Coenzyme A + Hexadecanoate (n-C16:0) => AMP + Palmitoyl-CoA (n-C16:0CoA) + Diphosphate  (cytosol)
   Genes: k141_14_68 or k141_17_18 or k141_29_42 or k141_40_77 or k141_7_14

2. Fatty acid  CoA ligase  hexadecenoate
   ATP + Coenzyme A + Hexadecenoate (n-C16:1) => AMP + Hexadecenoyl-CoA (n-C16:1CoA) + Diphosphate  (cytosol)
   Genes: k141_14_68 or k141_17_18 or k141_29_42 or k141_40_77 or k141_7_14

3. Fatty acid  CoA ligase  octadecanoate, EC 6.2.1.3
   ATP + Coenzyme A + Octadecanoate (n-C18:0) => AMP + Diphosphate + Stearoyl-CoA (n-C18:0CoA)  (cytosol)
   Genes: k141_14_68 or k141_17_18 or k141_29_42 or k141_40_77 or k141_7_14

4. Fatty acid  CoA ligase  octadecenoate
   ATP + Coenzyme A + Octadecenoate (n-C18:1) => AMP + Octadecenoyl-CoA (n-C18:1CoA) + Diphosphate  (cytosol)
   Genes: k141_14_68 or k141_17_18 or k141_29_42 or k141_40_77 or k141_7_14 or k141_8_40

5. Fatty-acid--CoA ligase
   ATP + Coenzyme A + Vaccenic acid => AMP + Diphosphate + Vaccenyl coenzyme A  (cytosol)
   Genes: k141_17_18 or k141_7_14

6. Linoleic acid:CoA ligase (AMP-forming), EC 6.2.1.3
   ATP + Coenzyme A + Linoleic acid (all cis C18:2) n-6 => AMP + Linoleic coenzyme A + Diphosphate  (cytosol)
   Genes: k141_14_68 or k141_17_18 or k141_29_42 or k141_40_77 or k141_7_14

7. Fatty-acid--CoA ligase (octanoate), EC 6.2.1.3
   ATP + Coenzyme A + Octanoate (n-C8:0) => AMP + Octanoyl-CoA (n-C8:0CoA) + Diphosphate  (cytosol)
   Genes: k141_14_68 or k141_17_18 or k141_29_42 or k141_40_77 or k141_7_14

Genes: k141_14_68, k141_17_18, k141_29_42, k141_40_77, k141_7_14, k141_8_40